One subsystem of 89093.5 (emmamglass/ProbioticsAndWomensHealth), a genome-scale metabolic model of Ignavigranum ruoffiae: 9 reactions and 23 genes.
The model file names no subsystems; reactions are grouped by the subsystem or pathway that their identifiers have in BiGG, VMH, KEGG or MetaCyc, so a group may be only a fragment of its pathway.
Identifiers like carc:NY10_2265 are KEGG genes, often of other species, which seem to stand in for this genome's matching genes.

1. ATP:D-fructose 6-phosphotransferase, EC 2.7.1.1, 2.7.1.4
   D-Fructose + ATP ⇌ 6-O-phosphonato-beta-D-fructofuranose + ADP + H+  (cytosol)
   Genes: carc:NY10_2265

2. D-mannose-6-phosphate aldose-ketose-isomerase, EC 5.3.1.8
   D-mannose-6-phosphate ⇌ 6-O-phosphonato-beta-D-fructofuranose  (cytosol)
   Genes: aui:APT62_09290

3. D-Mannitol-1-Phosphate:Nad+ 5-Oxidoreductase, EC 1.1.1.140
   NAD + D-mannitol-1-phosphate ⇌ NADH + H+ + 6-O-phosphonato-beta-D-fructofuranose  (cytosol)
   Genes: avs:AWM76_10065

4. Protein-N(pai)-phosphohistidine:sugar N(pai)-phosphotransferase, EC 2.7.1.69
   beta-D-Mannose + Protein N-pros-phosphohistidine ⇌ D-mannose-6-phosphate + Protein histidine  (cytosol)
   Genes: vao:FA707_00595 or efa:EF3138 or lzh:D1B17_12095 or gha:NCTC10459_01456 or lalw:BTM29_03550 or lgo:JCM16774_1928 or efc:EFAU004_01498 or efa:EF3139 or adc:FOC79_00760

5. Protein-N(pai)-phosphohistidine:sugar N(pai)-phosphotransferase, EC 2.7.1.69
   Sorbitol + Protein N-pros-phosphohistidine ⇌ D-mannitol-1-phosphate + Protein histidine  (cytosol)
   Genes: aun:AWM73_07880 or abae:CL176_02380 or acg:AWM71_02475

6. D-sorbitol-6-phosphate:NAD 2-oxidoreductase, EC 1.1.1.140
   NAD + D-mannitol-1-phosphate ⇌ NADH + H+ + D-fructose-6-phosphate  (cytosol)
   Genes: aur:HMPREF9243_0305

7. Protein-N(pai)-phosphohistidine:sugar N(pai)-phosphotransferase, EC 2.7.1.69
   D-Mannitol + Protein N-pros-phosphohistidine ⇌ 1-O-phosphonato-D-mannitol + Protein histidine  (cytosol)
   Genes: aui:APT62_00515 or dat:HRM2_08670 or aui:APT62_00135

8. Protein-N(pai)-phosphohistidine:sugar N(pai)-phosphotransferase, EC 2.7.1.69
   D-Fructose + Protein N-pros-phosphohistidine ⇌ D-fructose-1-phosphate + Protein histidine  (cytosol)
   Genes: acit:HPK19_08760

9. Mannose-1-Phosphate Guanylyltransferase, EC 2.7.7.13
   D-Mannose1-phosphate + GTP → PPi + GDP-mannose  (cytosol)
   Genes: caw:Q783_06900 or ttu:TERTU_1400 or ful:C4N20_04100

Subsystem: Fructose and mannose metabolism